Tyrosine metabolism - Blattabacterium sp. (Blattella germanica) Bge
KEGG pathway bbl00350
Organism: Blattabacterium sp. (Blattella germanica) Bge (Prokaryotes > Bacteria > Bacteroidota > Blattabacterium)
Genes are placed on KEGG's reference pathway by orthology. The organism may not use every step.
Class: Metabolism > Amino acid metabolism

Reactions:
- L-Tyrosine <=> 3-(4-Hydroxyphenyl)pyruvate. L-Tyrosine + 2-Oxoglutarate <=> 3-(4-Hydroxyphenyl)pyruvate + L-Glutamate (R00734, EC 2.6.1.1, 2.6.1.9). Catalysed by aspartate aminotransferase: aspC (BLBBGE_355); histidinol-phosphate aminotransferase: hisC (BLBBGE_435).
- Succinate semialdehyde => Succinate. Succinate semialdehyde + NAD+ + H2O <=> Succinate + NADH + H+ (R00713, EC 1.2.1.16). Catalysed by succinate-semialdehyde dehydrogenase / glutarate-semialdehyde dehydrogenase: BLBBGE_116.
- Succinate semialdehyde => Succinate. Succinate semialdehyde + NADP+ + H2O <=> Succinate + NADPH + H+ (R00714, EC 1.2.1.16, 1.2.1.79). Catalysed by succinate-semialdehyde dehydrogenase / glutarate-semialdehyde dehydrogenase: BLBBGE_116.
